SRR9275157.asm1 (Gibbons-Lab/2021_microbiome_course_data): Sterol Biosynthesis
Organism: an organism or community that the file does not name
4 reactions and 1 gene.
The model file names no subsystems; reactions are grouped by the subsystem or pathway that their identifiers have in BiGG, VMH, KEGG or MetaCyc, so a group may be only a fragment of its pathway.

1. Hydroxymethylglutaryl CoA reductase, EC 1.1.1.34
   Coenzyme A + R Mevalonate + 2 Nicotinamide adenine dinucleotide phosphate <=> 2 H+ + Hydroxymethylglutaryl CoA + 2 Nicotinamide adenine dinucleotide phosphate - reduced  (cytosol)
   MetaNetX MNXR100659

2. Mevalonate kinase  atp, EC 2.7.1.36
   ATP + R Mevalonate => R 5 Phosphomevalonate + ADP + H+  (cytosol)
   Genes: k141_165_97
   Rhea 17065, 17066; KEGG R02245; MetaNetX MNXR101495

3. Phosphomevalonate kinase, EC 2.7.4.2
   R 5 Phosphomevalonate + ATP => R 5 Diphosphomevalonate + ADP  (cytosol)
   Rhea 16341, 16342; KEGG R03245; MetaNetX MNXR103043

4. Diphosphomevalonate decarboxylase, EC 4.1.1.33
   R 5 Diphosphomevalonate + ATP => ADP + CO2 + Isopentenyl diphosphate + Phosphate  (cytosol)
   Rhea 23732, 23733; KEGG R01121; MetaNetX MNXR97776